Propanoate metabolism in Lactobacillus iners LactinV 09V1 c
Subsystem of AGORA2 Lactobacillus iners LactinV 09V1 c, a genome-scale metabolic model of Lactobacillus iners LactinV 09V1 c, version 2.01. It holds 5 reactions and 10 genes.
Reactions are grouped by the subsystem they have in other AGORA2 strains.

1. 2-Hydroxybutyrate:NAD+ Oxidoreductase, EC 1.1.1.27
   2-Hydroxybutyrate + Nicotinamide adenine dinucleotide <=> 2-Oxobutanoate + proton + Nicotinamide adenine dinucleotide - reduced  (cytoplasm)
   Genes: WP_006731184.1 or WP_006729510.1 or HMPREF9213_RS00885 or HMPREF9213_RS01385
   Rhea 36374; KEGG R01000; MetaNetX MNXR94796

2. Malonyl CoA pyruvate carboxytransferase
   Malonyl-CoA + Pyruvate <=> Acetyl-CoA + Oxaloacetate  (cytoplasm)
   Genes: WP_006728879.1 or HMPREF9213_RS05500
   MetaNetX MNXR14578

3. S 2 Methyl 3 oxopropanoyl CoA pyruvate carboxyltransferase
   (S)-methylmalonyl-CoA(5-) + Pyruvate <=> Oxaloacetate + Propanoyl-CoA  (cytoplasm)
   Genes: WP_006728879.1 or HMPREF9213_RS05500
   MetaNetX MNXR84576

4. Phosphate acetyltransferase, EC 2.3.1.8
   hydrogenphosphate + Propanoyl-CoA => Coenzyme A + Propanoyl phosphate  (cytoplasm)
   Genes: HMPREF9213_RS00600 or WP_006731158.1
   MetaNetX MNXR4501

5. Propionate kinase, EC 2.7.2.1
   ADP + Propanoyl phosphate <=> ATP + Propionate  (cytoplasm)
   Genes: HMPREF9213_RS04640 or WP_006731737.1
   MetaNetX MNXR4375